EMBL GEMs Clostridium saccharolyticum WM1: Transport, Outer Membrane Porin
Organism: Clostridium saccharolyticum WM1
73 reactions and 2 genes.
The model file names no subsystems; reactions are grouped by the subsystem or pathway that their identifiers have in BiGG, VMH, KEGG or MetaCyc, so a group may be only a fragment of its pathway.

reaction | equation | compartment | EC | gene rule | PMID
LalaDgluMdap (tripeptide) transport via diffusion (extracellular to periplasm) | L-alanine-D-glutamate-meso-2,6-diaminoheptanedioate [extracellular space] ⇌ L-alanine-D-glutamate-meso-2,6-diaminoheptanedioate [periplasm] | several | - | - | -
LalaDgluMdapDala (pentapeptide) transport via diffusion (extracellular to periplasm) | L-alanine-D-glutamate-meso-2,6-diaminoheptanedioate-D-alanine [extracellular space] ⇌ L-alanine-D-glutamate-meso-2,6-diaminoheptanedioate-D-alanine [periplasm] | several | - | - | -
5-Dehydro-D-gluconate transport via diffusion (extracellular to periplasm) | 5-Dehydro-D-gluconate [extracellular space] ⇌ 5-Dehydro-D-gluconate [periplasm] | several | - | - | -
4-aminobutyrate transport via diffusion (extracellular to periplasm) | 4-Aminobutanoate [extracellular space] ⇌ 4-Aminobutanoate [periplasm] | several | - | - | -
N-Acetyl-D-glucosamine transport via diffusion (extracellular to periplasm) | N-Acetyl-D-glucosamine [extracellular space] ⇌ N-Acetyl-D-glucosamine [periplasm] | several | - | - | -
Acetate transport via diffusion (extracellular to periplasm) | Acetate [extracellular space] ⇌ Acetate [periplasm] | several | - | WP_013274050.1 | -
Adenine transport via diffusion (extracellular to periplasm) | Adenine [extracellular space] ⇌ Adenine [periplasm] | several | - | - | -
D-alanyl-D-alanine (DalaDala) transport via diffusion (extracellular to periplasm) | D-Alanyl-D-alanine [extracellular space] ⇌ D-Alanyl-D-alanine [periplasm] | several | - | - | -
GlcNAc-anhMurNAc transport via diffusion (extracellular to periplasm) | N-Acetyl-D-glucosamine(anhydrous)N-Acetylmuramic acid [extracellular space] ⇌ N-Acetyl-D-glucosamine(anhydrous)N-Acetylmuramic acid [periplasm] | several | - | - | -
L-arginine transport via diffusion (extracellular to periplasm) | L-Arginine [extracellular space] ⇌ L-Arginine [periplasm] | several | - | - | -
Arsenite transport via diffusion (extracellular to periplasm) | Arsenite [extracellular space] ⇌ Arsenite [periplasm] | several | - | - | -
Butyrate transport via diffusion (extracellular to periplasm) | Butyrate (n-C4:0) [extracellular space] ⇌ Butyrate (n-C4:0) [periplasm] | several | - | WP_013274050.1 | -
Calcium (Ca+2) transport via diffusion (extracellular to periplasm) | Calcium [extracellular space] ⇌ Calcium [periplasm] | several | 3.6.3.8 | WP_013274050.1 | -
Cadmium (Cd+2) transport via diffusion (extracellular to periplasm) | Cadmium [extracellular space] ⇌ Cadmium [periplasm] | several | - | WP_013274050.1 | -
Chloride (Cl-1) transport via diffusion (extracellular to periplasm) | Chloride [extracellular space] ⇌ Chloride [periplasm] | several | - | WP_013274050.1 | -
CO2 transport via diffusion (extracellular to periplasm) | CO2 [extracellular space] ⇌ CO2 [periplasm] | several | - | WP_013274050.1 | -
Cobalt (Co+2) transport via diffusion (extracellular to periplasm) | Co2+ [extracellular space] ⇌ Co2+ [periplasm] | several | - | WP_013274050.1 | -
Copper (Cu+2) transport via diffusion (extracellular to periplasm) | Cu2+ [extracellular space] ⇌ Cu2+ [periplasm] | several | - | WP_013274050.1 | -
D-Alanine transport via diffusion (extracellular to periplasm) | D-Alanine [extracellular space] ⇌ D-Alanine [periplasm] | several | - | - | -
D-arabinose transport via diffusion (extracellular to periplasm) | D Arabinose [extracellular space] ⇌ D Arabinose [periplasm] | several | - | WP_013271176.1 | -
Decanoate transport via diffusion (extracellular to periplasm) | Decanoate (n-C10:0) [extracellular space] ⇌ Decanoate (n-C10:0) [periplasm] | several | - | - | -
Ethanol transport via diffusion (extracellular to periplasm) | Ethanol [extracellular space] ⇌ Ethanol [periplasm] | several | - | WP_013274050.1 | -
Formaldehyde transport via diffusion (extracellular to periplasm) | Formaldehyde [extracellular space] ⇌ Formaldehyde [periplasm] | several | - | - | -
Iron (II) transport via diffusion (extracellular to periplasm) | Fe2+ [extracellular space] ⇌ Fe2+ [periplasm] | several | - | WP_013274050.1 | -
Iron (III) transport via diffusion (extracellular to periplasm) | Fe3+ [extracellular space] ⇌ Fe3+ [periplasm] | several | - | WP_013274050.1 | -
Formate transport via diffusion (extracellular to periplasm) | Formate [extracellular space] ⇌ Formate [periplasm] | several | - | WP_013274050.1 | -
Fructoselysine transporter via diffusion (extracellular) | Fructoselysine [extracellular space] ⇌ Fructoselysine [periplasm] | several | - | - | -
Glycero-3-phosphoethanolamine transport via diffusion (extracellular to periplasm) | Sn-Glycero-3-phosphoethanolamine [extracellular space] ⇌ Sn-Glycero-3-phosphoethanolamine [periplasm] | several | - | - | -
D-galacturonate transport via diffusion (extracellular to periplasm) | D-Galacturonate [extracellular space] ⇌ D-Galacturonate [periplasm] | several | - | WP_013274050.1 | -
Glucose transport via diffusion (extracellular to periplasm) | D-Glucose [extracellular space] ⇌ D-Glucose [periplasm] | several | - | - | -
D-glucuronat transport via diffusion (extracellular to periplasm) | D-Glucuronate [extracellular space] ⇌ D-Glucuronate [periplasm] | several | - | WP_013274050.1 | -
Glycerol transport via diffusion (extracellular to periplasm) | Glycerol [extracellular space] ⇌ Glycerol [periplasm] | several | - | WP_013274050.1 | -
H2O transport via diffusion (extracellular to periplasm) | H2O [extracellular space] ⇌ H2O [periplasm] | several | - | WP_013274050.1 (can also be spontaneous) | -
H2s transport via diffusion (extracellular to periplasm) | Hydrogen sulfide [extracellular space] ⇌ Hydrogen sulfide [periplasm] | several | - | - | -
Hydrogen transport via diffusion (extracellular to periplasm) | H2 [extracellular space] ⇌ H2 [periplasm] | several | - | WP_013274050.1 | -
Proton transport via diffusion (extracellular to periplasm) | H+ [extracellular space] ⇌ H+ [periplasm] | several | - | WP_013274050.1 | -
Hexanoate transport via diffusion (extracellular to periplasm) | Hexanoate (n-C6:0) [extracellular space] ⇌ Hexanoate (n-C6:0) [periplasm] | several | - | - | -
Hypoxanthine transport via diffusion (extracellular to periplasm) | Hypoxanthine [extracellular space] ⇌ Hypoxanthine [periplasm] | several | - | WP_013274050.1 | -
L-idonate transport via diffusion (extracellular to periplasm) | L-Idonate [extracellular space] ⇌ L-Idonate [periplasm] | several | - | - | -
L-isoleucine transport via diffusion (extracellular to periplasm) | L-Isoleucine [extracellular space] ⇌ L-Isoleucine [periplasm] | several | - | WP_013274050.1 | -
Potassium transport via diffusion (extracellular to periplasm) | Potassium [extracellular space] ⇌ Potassium [periplasm] | several | - | WP_013274050.1 | -
L-leucine transport via diffusion (extracellular to periplasm) | L-Leucine [extracellular space] ⇌ L-Leucine [periplasm] | several | - | WP_013274050.1 | -
Lipoate transport via diffusion (extracellular to periplasm) | Lipoate [extracellular space] ⇌ Lipoate [periplasm] | several | - | - | -
L-lysine transport via diffusion (extracellular to periplasm) | L-Lysine [extracellular space] ⇌ L-Lysine [periplasm] | several | - | WP_013274050.1 | -
Melibiose transport via diffusion (extracellular to periplasm) | Melibiose [extracellular space] ⇌ Melibiose [periplasm] | several | - | - | -
Methanol transport via diffusion (extracellular to periplasm) | Methanol [extracellular space] ⇌ Methanol [periplasm] | several | - | WP_013274050.1 | -
Magnesium (Mg+2) transport via diffusion (extracellular to periplasm) | Magnesium [extracellular space] ⇌ Magnesium [periplasm] | several | - | WP_013274050.1 | -
Manganese (Mn+2) transport via diffusion (extracellular to periplasm) | Mn2+ [extracellular space] ⇌ Mn2+ [periplasm] | several | - | WP_013274050.1 | -
Nitrious oxide transport via diffusion (extracellular to periplasm) | Nitrous oxide [extracellular space] ⇌ Nitrous oxide [periplasm] | several | - | - | -
Sodium transport via diffusion (extracellular to periplasm) | Sodium [extracellular space] ⇌ Sodium [periplasm] | several | - | WP_013274050.1 | -
Ammonia transport via diffusion (extracellular to periplasm) | Ammonium [extracellular space] ⇌ Ammonium [periplasm] | several | - | WP_013274050.1 (can also be spontaneous) | -
Nickel transport via diffusion (extracellular to periplasm) | Nickel [extracellular space] ⇌ Nickel [periplasm] | several | - | WP_013274050.1 | -
Nitrite transport via diffusion (extracellular to periplasm) | Nitrite [extracellular space] ⇌ Nitrite [periplasm] | several | - | WP_013274050.1 | -
Nitrate transport via diffusion (extracellular to periplasm) | Nitrate [extracellular space] ⇌ Nitrate [periplasm] | several | - | WP_013274050.1 | -
Octanoate transport via diffusion (extracellular to periplasm) | Octanoate (n-C8:0) [extracellular space] ⇌ Octanoate (n-C8:0) [periplasm] | several | - | - | -
Phosphate transport via diffusion (extracellular to periplasm) | Phosphate [extracellular space] ⇌ Phosphate [periplasm] | several | - | WP_013274050.1 | -
Propionate transport via diffusion | Propionate (n-C3:0) [extracellular space] ⇌ Propionate (n-C3:0) [periplasm] | several | - | WP_013274050.1 | -
Psicoselysine transporter via diffusion (extracellular) | Psicoselysine [extracellular space] ⇌ Psicoselysine [periplasm] | several | - | - | -
Putrescine transport via diffusion (extracellular to periplasm) | Putrescine [extracellular space] ⇌ Putrescine [periplasm] | several | - | - | -
Pyruvate transport via diffusion (extracellular to periplasm) | Pyruvate [extracellular space] ⇌ Pyruvate [periplasm] | several | - | WP_013274050.1 | -
Raffinose transport transport via diffusion extracellular to periplasm | Raffinose [extracellular space] ⇌ Raffinose [periplasm] | several | - | WP_013271176.1 | -
Ribose transport via diffusion (extracellular to periplasm) | D-Ribose [extracellular space] ⇌ D-Ribose [periplasm] | several | - | - | -
Salicin transport transport via diffusion extracellular to periplasm | Salicin [extracellular space] ⇌ Salicin [periplasm] | several | - | WP_013271176.1 | -
Sulfite transport via diffusion (extracellular to periplasm) | Sulfite [extracellular space] ⇌ Sulfite [periplasm] | several | - | WP_013274050.1 | -
Sulfate transport via diffusion (extracellular to periplasm) | Sulfate [extracellular space] ⇌ Sulfate [periplasm] | several | - | WP_013274050.1 | -
Spermidine transport via diffusion (extracellular to periplasm) | Spermidine [extracellular space] ⇌ Spermidine [periplasm] | several | - | - | -
Thiosulfate transport via diffusion (extracellular to periplasm) | Thiosulfate [extracellular space] ⇌ Thiosulfate [periplasm] | several | - | WP_013274050.1 | -
Uracil transport via diffusion (extracellular to periplasm) | Uracil [extracellular space] ⇌ Uracil [periplasm] | several | - | - | -
L-valine transport via diffusion (extracellular to periplasm) | L-Valine [extracellular space] ⇌ L-Valine [periplasm] | several | - | WP_013274050.1 | -
Xanthine transport via diffusion (extracellular to periplasm) | Xanthine [extracellular space] ⇌ Xanthine [periplasm] | several | - | - | -
D-xylose transport via diffusion (extracellular to periplasm) | D-Xylose [extracellular space] ⇌ D-Xylose [periplasm] | several | - | - | -
L-xylulose transport via diffusion (extracellular to periplasm) | L-Xylulose [extracellular space] ⇌ L-Xylulose [periplasm] | several | - | - | -
Zinc (Zn+2) transport via diffusion (extracellular to periplasm) | Zinc [extracellular space] ⇌ Zinc [periplasm] | several | - | WP_013274050.1 | -

Genes: WP_013274050.1, WP_013271176.1